JB_bin_2_pep (JianfengLiu1/Biohydrogen_GEMs_iMeta): Lipid Metabolism
Organism: an organism or community that the file does not name
5 reactions and 2 genes.
The model file names no subsystems; reactions are grouped by the subsystem or pathway that their identifiers have in BiGG, VMH, KEGG or MetaCyc, so a group may be only a fragment of its pathway.

1. Glycerophosphodiester phosphodiesterase (Glycerophosphocholine)
   Sn-Glycero-3-phosphocholine + H2O => Choline + Glycerol 3-phosphate + H+  (extracellular space)
   Genes: JB_bin_2_GM001728

2. Glycerophosphodiester phosphodiesterase (Glycerophosphoethanolamine)
   Glycerophosphoglycerol + H2O => Glycerol 3-phosphate + Glycerol + H+  (extracellular space)
   Genes: JB_bin_2_GM001728

3. Glycerophosphodiester phosphodiesterase (Glycerophosphoserine)
   Glycerophosphoserine + H2O => Glycerol 3-phosphate + H+ + L-Serine  (extracellular space)
   Genes: JB_bin_2_GM001728

4. Glycerophosphodiester phosphodiesterase (Glycerophosphoglycerol)
   Glycerophosphoglycerol [extracellular space] + H2O [cytosol] => Glycerol 3-phosphate [cytosol] + Glycerol [cytosol] + H+ [cytosol]
   Genes: JB_bin_2_GM001728

5. NAD diphosphatase, peroxisomal
   H2O + Nicotinamide adenine dinucleotide <=> AMP + NMN + 2 H+  (cytosol)
   Genes: JB_bin_2_GM000380